PlantCoreMetabolism v1.3.0 (lisa-schoenherr/BHAC_C3_C4_model): formylTHFbiosynthesisI
Organism: an organism or community that the file does not name
13 reactions.

1. HOMOCYSMETB12-RXN:5-methyltetrahydrofolate--homocysteine S-methyltransferase (HOMOCYSMETB12_RXN_p), EC 2.1.1.13
   HOMO-CYS + 5-METHYL-THF → Tetrahydrofolate + L-Methionine  (plastid)

2. FORMATETHFLIG-RXN:Formate--tetrahydrofolate ligase (FORMATETHFLIG_RXN_p), EC 6.3.4.3
   0.4 H+ [plastid] + Formate [plastid] + Tetrahydrofolate [plastid] + ATP [plastid] → 10-FORMYL-THF [plastid] + ADP [plastid] + Pi [cytoplasm]

3. FORMYLTHFDEFORMYL-RXN:Formyltetrahydrofolate deformylase (FORMYLTHFDEFORMYL_RXN_p), EC 3.5.1.10
   H2O + 10-FORMYL-THF → H+ + Formate + Tetrahydrofolate  (plastid)

4. GLYOHMETRANS-RXN:NIL (GLYOHMETRANS_RXN_p), EC 2.1.2.1
   Tetrahydrofolate + L-Serine ⇌ Glycine + H2O + METHYLENE-THF  (plastid)

5. HOMOCYSMETB12-RXN:5-methyltetrahydrofolate--homocysteine S-methyltransferase (HOMOCYSMETB12_RXN_c), EC 2.1.1.13
   HOMO-CYS + 5-METHYL-THF → L-Methionine + Tetrahydrofolate  (cytoplasm)

6. GLYOHMETRANS-RXN:NIL (GLYOHMETRANS_RXN_c), EC 2.1.2.1
   L-Serine + Tetrahydrofolate ⇌ Glycine + H2O + METHYLENE-THF  (cytoplasm)

7. 1.5.1.20-RXN:Methylenetetrahydrofolate reductase (NADPH) (1.5.1.20_RXN_c)
   H+ + NADH + METHYLENE-THF → 5-METHYL-THF + NAD  (cytoplasm)

8. METHYLENETHFDEHYDROG-NADP-RXN:Methylenetetrahydrofolate dehydrogenase (NADP+) (METHYLENETHFDEHYDROG_NADP_RXN_c), EC 1.5.1.5
   NADP + METHYLENE-THF → NADPH + 5-10-METHENYL-THF  (cytoplasm)

9. METHENYLTHFCYCLOHYDRO-RXN:Methenyltetrahydrofolate cyclohydrolase (METHENYLTHFCYCLOHYDRO_RXN_c), EC 3.5.4.9
   5-10-METHENYL-THF + H2O → H+ + 10-FORMYL-THF  (cytoplasm)

10. DIHYDROFOLATEREDUCT-RXN:Dihydrofolate reductase (DIHYDROFOLATEREDUCT_RXN_m), EC 1.5.1.3
   H+ + Dihydrofolate + NADPH → Tetrahydrofolate + NADP  (mitochondrion)

11. GLYOHMETRANS-RXN:NIL (GLYOHMETRANS_RXN_m), EC 2.1.2.1
   L-Serine + Tetrahydrofolate ⇌ METHYLENE-THF + Glycine + H2O  (mitochondrion)

12. GCVMULTI-RXN:NIL (GCVMULTI_RXN_m)
   Tetrahydrofolate + Glycine + NAD → CARBON-DIOXIDE + NH3 + METHYLENE-THF + NADH  (mitochondrion)

13. THYMIDYLATESYN-RXN:Thymidylate synthase (THYMIDYLATESYN_RXN_m), EC 2.1.1.45
   METHYLENE-THF + dUMP → dTMP + Dihydrofolate  (mitochondrion)